One subsystem of Path2Models BMID000000141706, a genome-scale metabolic model of Midichloria mitochondrii (strain IricVA): 1 reaction and 1 gene.
The model assigns no subsystems; reactions are grouped by the KEGG pathway of their KEGG reaction, so a group may be only a fragment of its pathway. Arrows are two-way because the pipeline did not curate directions.

1. L-tyrosine:2-oxoglutarate aminotransferase, EC 2.6.1.1, 2.6.1.5, 2.6.1.57, 2.6.1.9
   2-oxoglutarate + L-tyrosine zwitterion ⇌ 3-(4-hydroxyphenyl)pyruvate + L-glutamate  (intracellular)
   Genes: midi_00871

Subsystem: Novobiocin biosynthesis